One subsystem of 1496.17315.PATRIC.KEGGprot.bhi (csbl/cdifficile_diet_interactions), a genome-scale metabolic model of an organism or community that the file does not name: 10 reactions and 5 genes.
The model file names no subsystems; reactions are grouped by the subsystem or pathway that their identifiers have in BiGG, VMH, KEGG or MetaCyc, so a group may be only a fragment of its pathway.
Identifiers like pko:PKOR_19500 are KEGG genes, often of other species, which seem to stand in for this genome's matching genes.

- 4-(Phosphonooxy)-threonine + H2O -> 4-Hydroxy-L-threonine + Phosphate in the cytosol. O-Phospho-4-hydroxy-L-threonine phospho-lyase (adding water) (EC 4.2.3.1), encoded by pko:PKOR_19500 or cdc:CD196_1982.
- Pyridoxol + O2 -> Pyridoxal + H2O2 in the cytosol. Pyridoxine:oxygen oxidoreductase (deaminating) (EC 1.1.3.12, 1.4.3.5), encoded by metz:METMT2_0748.
- ATP + Pyridoxal <-> ADP + Pyridoxal phosphate + H+ in the cytosol. Rxnbwi-11.D (EC 2.7.1.35), encoded by cdf:CD630_13530.
- PM + H2O + O2 -> NH3 + H2O2 + Pyridoxal in the cytosol. Pyridoxamine:oxygen oxidoreductase (deaminating) (EC 1.4.3.5), encoded by metz:METMT2_0748.
- NAD + 4-(Phosphonooxy)-threonine <-> 2-Amino-3-oxo-4-phosphonooxybutyrate + NADH + H+ in the cytosol. NAD-dependent threonine 4-phosphate dehydrogenase (EC 1.1.1.262), encoded by rhj:HZY79_12550.
- H+ + 2-Amino-3-oxo-4-phosphonooxybutyrate -> 3-Amino-2-oxopropyl phosphate + CO2 in the cytosol. rxn05116, encoded by rhj:HZY79_12550.
- ATP + Pyridoxol <-> ADP + H+ + Pyridoxine phosphate in the cytosol. 2.7.1.35 (Plastidal) (EC 2.7.1.-), encoded by cdf:CD630_13530.
- Pyridoxine phosphate + O2 -> Pyridoxal phosphate + H2O2 in the cytosol. 1.4.3.5 (Plastidal), encoded by metz:METMT2_0748.
- ATP + PM <-> ADP + H+ + Pyridoxamine phosphate in the cytosol. 2.7.1.35 (Plastidal), encoded by cdf:CD630_13530.
- Pyridoxamine phosphate + H2O + O2 -> NH3 + Pyridoxal phosphate + H2O2 in the cytosol. 1.4.3.5 (Plastidal), encoded by metz:METMT2_0748.

Genes: pko:PKOR_19500, cdc:CD196_1982, metz:METMT2_0748, rhj:HZY79_12550, cdf:CD630_13530

Subsystem: Vitamin B6 metabolism